Cardiolipin Biosynthesis CL(16:0/16:0/i-16:0/i-19:0) (SMP0664044)

Organism: Rattus norvegicus
Category: Metabolite Pathway / Metabolic
Propagated by homology from SMP0223529

Summary:
Cardiolipin (CL) is an important component of the inner mitochondrial membrane where it constitutes about 20% of the total lipid composition. It is essential for the optimal function of numerous enzymes that are involved in mitochondrial energy metabolism (Wikipedia). Cardiolipin biosynthesis occurs mainly in the mitochondria, but there also exists an alternative synthesis route for CDP-diacylglycerol that takes place in the endoplasmic reticulum. This second route may supplement this pathway. All membrane-localized enzymes are coloured dark green in the image. First, dihydroxyacetone phosphate (or glycerone phosphate) from glycolysis is used by the cytosolic enzyme glycerol-3-phosphate dehydrogenase [NAD(+)] to synthesize sn-glycerol 3-phosphate. Second, the mitochondrial outer membrane enzyme glycerol-3-phosphate acyltransferase esterifies an acyl-group to the sn-1 position of sn-glycerol 3-phosphate to form 1-acyl-sn-glycerol 3-phosphate (lysophosphatidic acid or LPA). Third, the enzyme 1-acyl-sn-glycerol-3-phosphate acyltransferase converts LPA into phosphatidic acid (PA or 1,2-diacyl-sn-glycerol 3-phosphate) by esterifying an acyl-group to the sn-2 position of the glycerol backbone. PA is then transferred to the inner mitochondrial membrane to continue cardiolipin synthesis. Fourth, magnesium-dependent phosphatidate cytidylyltransferase catalyzes the conversion of PA into CDP-diacylglycerol. Fifth, CDP-diacylglycerol--glycerol-3-phosphate 3-phosphatidyltransferase synthesizes phosphatidylglycerophosphate (PGP). Sixth, phosphatidylglycerophosphatase and protein-tyrosine phosphatase dephosphorylates PGP to form phosphatidylglycerol (PG). Last, cardiolipin synthase catalyzes the synthesis of cardiolipin by transferring a phosphatidyl group from a second CDP-diacylglycerol to PG. It requires a divalent metal cation cofactor.

References:
PMID 15057822, PMID 22673903, PMID 15489334, PMID 15632090